One subsystem of AGORA2 Bacillus cereus BAG4X2 1, a genome-scale metabolic model of Bacillus cereus BAG4X2 1, version 2.01: 33 reactions and 22 genes.

- Anhalonidine + S-Adenosyl-L-methionine <-> S-Adenosyl-L-homocysteine + Anhalonine + proton in the cytosol. S-Adenosyl-L-methionine:Anhalonidine O-methyltransferase, encoded by WP_000428841.1 or IEA_RS21265.
- Aklanonic acid + S-Adenosyl-L-methionine <-> S-Adenosyl-L-homocysteine + Aklanonic acid methyl ester in the cytosol. S-adenosyl-L-methionine:aklanonate O-methyltransferase, encoded by WP_000428841.1 or IEA_RS21265.
- S-Adenosyl-L-methionine + zymosterol <-> S-Adenosyl-L-homocysteine + Fecosterol + proton in the cytosol. S-Adenosyl-L-methionine:zymosterol C-methyltransferase, encoded by IEA_RS16600 or WP_000679621.1.
- S-Adenosyl-L-methionine + Cycloartenol <-> 24-Methylenecycloartanol + S-Adenosyl-L-homocysteine + proton in the cytosol. S-Adenosyl-L-methionine: Cycloartenol Methyltransferase, encoded by WP_000679621.1 or IEA_RS16600.
- S-Adenosyl-L-methionine + Cathine <-> S-Adenosyl-L-homocysteine + proton + (+)-Pseudoephedrine in the cytosol. S-Adenosyl-L-methionine:D-cathine N-methyltransferase, encoded by IEA_RS21265 or WP_000428841.1.
- 4-Demethylpremithramycinone + S-Adenosyl-L-methionine <-> S-Adenosyl-L-homocysteine + proton + Premithramycinone in the cytosol. S-adenosyl-L-methionine:4-demethylpremithramycinone O-methyltransferase, encoded by WP_000428841.1 or IEA_RS21265.
- S-Adenosyl-L-methionine + Hydroxyspirilloxanthin <-> S-Adenosyl-L-homocysteine + proton + Spirilloxanthin in the cytosol. S-adenosyl-L-methionine:demethylspheroidene O-methyltransferase, encoded by WP_000428841.1 or IEA_RS21265.
- 3,4-Dehydrorhodopin + S-Adenosyl-L-methionine <-> S-Adenosyl-L-homocysteine + Anhydrorhodovibrin + proton in the cytosol. S-adenosyl-L-methionine:demethylspheroidene O-methyltransferase, encoded by WP_000428841.1 or IEA_RS21265.
- S-Adenosyl-L-methionine + Demethylspheroidene <-> S-Adenosyl-L-homocysteine + proton + Spheroidene in the cytosol. S-adenosyl-L-methionine:demethylspheroidene O-methyltransferase, encoded by IEA_RS21265 or WP_000428841.1.
- 3,4-Dihydrorhodovibrin + S-Adenosyl-L-methionine <-> S-Adenosyl-L-homocysteine + proton + 3,4,3,4-Tetrahydrospirilloxanthin in the cytosol. S-adenosyl-L-methionine:demethylspheroidene O-methyltransferase, encoded by WP_000428841.1 or IEA_RS21265.
- S-Adenosyl-L-methionine + Rhodopin <-> 3,4-Dihydroanhydrorhodovibrin + S-Adenosyl-L-homocysteine + proton in the cytosol. S-adenosyl-L-methionine:demethylspheroidene O-methyltransferase, encoded by WP_000428841.1 or IEA_RS21265.
- S-Adenosyl-L-methionine + Floramultine <-> S-Adenosyl-L-homocysteine + proton + Kreysigine in the cytosol. S-Adenosyl-L-methionine: Floramultine O-methyltransferase, encoded by IEA_RS21265 or WP_000428841.1.
- 2-Hexaprenyl-6-methoxy-1,4-benzoquinone + S-Adenosyl-L-methionine <-> 2-Hexaprenyl-3-methyl-6-methoxy-1,4-benzoquinone + S-Adenosyl-L-homocysteine + proton in the cytosol. S-Adenosyl-L-methionine: 2-Hexaprenyl-6-methoxy-1,4-benzoquinone methyltransferase, encoded by IEA_RS21265 or WP_000428841.1.
- 2-Hexaprenyl-6-hydroxyphenol + S-Adenosyl-L-methionine <-> 2-Hexaprenyl-6-methoxyphenol + S-Adenosyl-L-homocysteine + proton in the cytosol. S-Adenosyl-L-methionine: 2-Hexaprenyl-6-hydroxyphenol methyltransferase, encoded by WP_000428841.1 or IEA_RS21265.
- S-Adenosyl-L-methionine + Isoandrocymbine <-> S-Adenosyl-L-homocysteine + proton + O-Methylandrocymbine in the cytosol. S-Adenosyl-L-methionine:Isoandrocymbine O-methyltransferase, encoded by IEA_RS21265 or WP_000428841.1.
- S-Adenosyl-L-methionine + Juvenile hormone III acid <-> S-Adenosyl-L-homocysteine + Juvenile hormone III in the cytosol. S-adenosyl-L-methionine:juvenile hormone III acid O-methyltransferase, encoded by IEA_RS21265 or WP_000428841.1.
- 2-Methyl-6-phytylquinol + S-Adenosyl-L-methionine <-> 2,3-Dimethyl-5-phytylquinol + S-Adenosyl-L-homocysteine + proton in the cytosol. S-adenosyl-L-methionine:2-methyl-6-phytyl-1,4-benzoquinol C3-methyltransferase, encoded by WP_000428841.1 or IEA_RS21265.
- 16-Methoxy-2,3-dihydro-3-hydroxytabersonine + S-Adenosyl-L-methionine <-> S-Adenosyl-L-homocysteine + Deacetoxyvindoline + proton in the cytosol. S-adenosyl-L-methionine:16-methoxy-2,3-dihydro-3-hydroxytabersonine N-methyltransferase, encoded by IEA_RS19590 or WP_000851101.1.
- S-Adenosyl-L-methionine + Norephedrine <-> S-Adenosyl-L-homocysteine + Ephedrine + proton in the cytosol. S-Adenosyl-L-methionine:norephedrine N-methyltransferase, encoded by WP_000428841.1 or IEA_RS21265.
- S-Adenosyl-L-methionine + Nogalonic acid <-> S-Adenosyl-L-homocysteine + Nogalonic acid methyl ester in the cytosol. S-adenosyl-L-methionine:nogalonic-acid O-methyltransferase, encoded by IEA_RS21265 or WP_000428841.1.
- Deoxylimonate + Water <-> Deoxylimononic acid D-ring-lactone + proton in the cytosol. Deoxylimonate A-ring-lactonohydrolase, encoded by IEA_RS04275 or IEA_RS18380.
- Caffeoyl-CoA + Pelargonidin 3,5-di-beta-D-glucoside <-> Coenzyme A + proton + Pelargonidin 3-glucoside 5-caffeoylglucoside in the cytosol. hydroxycinnamoyl-CoA:anthocyanidin 3,5-diglucoside 5-O-glucoside-6-O-hydroxycinnamoyltransferase, encoded by IEA_RS00525.
- Caffeoyl-CoA + Delphinidin 3,5-diglucoside <-> Coenzyme A + Delphinidin 3-glucoside 5-caffoyl-glucoside + proton in the cytosol. hydroxycinnamoyl-CoA:anthocyanidin 3,5-diglucoside 5-O-glucoside-6-O-hydroxycinnamoyltransferase, encoded by IEA_RS00525.
- 4-coumaroyl-CoA(4-) + Pelargonidin 3,5-di-beta-D-glucoside <-> Pelargonidin 3-O-beta-D-glucoside 5-O-(6-coumaroyl-beta-D-glucoside) + Coenzyme A in the cytosol. hydroxycinnamoyl-CoA:anthocyanidin 3,5-diglucoside 5-O-glucoside-6-O-hydroxycinnamoyltransferase, encoded by IEA_RS00525.
- 4-coumaroyl-CoA(4-) + Delphinidin 3,5-diglucoside <-> Delphinidin 3-O-beta-D-glucoside 5-O-(6-coumaroyl-beta-D-glucoside) + Coenzyme A in the cytosol. hydroxycinnamoyl-CoA:anthocyanidin 3,5-diglucoside 5-O-glucoside-6-O-hydroxycinnamoyltransferase, encoded by IEA_RS00525.
- Caffeoyl-CoA + Cyanin <-> Cyanidin 3-glucoside 5-caffeoylglucoside + Coenzyme A + proton in the cytosol. hydroxycinnamoyl-CoA:anthocyanidin 3,5-diglucoside 5-O-glucoside-6-O-hydroxycinnamoyltransferase, encoded by IEA_RS00525.
- 4-coumaroyl-CoA(4-) + Cyanin <-> Cyanidin 3-O-beta-D-glucoside 5-O-(6-coumaroyl-beta-D-glucoside) + Coenzyme A in the cytosol. hydroxycinnamoyl-CoA:anthocyanidin 3,5-diglucoside 5-O-glucoside-6-O-hydroxycinnamoyltransferase, encoded by IEA_RS00525.
- Kievitone hydrate <-> Water + Kievitone in the cytosol. Kievitone-hydrate hydro-lyase, encoded by IEA_RS10150.
- Nicotinamide adenine dinucleotide + (R)-Mandelate <-> Benzoylformate + proton + Nicotinamide adenine dinucleotide - reduced in the cytosol. (R)-mandelate:NAD+ 2-oxidoreductase, encoded by WP_000039420.1 or IEA_RS09075 or IEA_RS15705 or WP_000414844.1.
- Water + Nicotinamide adenine dinucleotide + (R)-(+)-Citronellal <-> Citronellate + 2 proton + Nicotinamide adenine dinucleotide - reduced in the cytosol. (R)-(+)-Citronellal:NAD+ Oxidoreductase, encoded by WP_000039420.1 or IEA_RS09075 or IEA_RS15705 or WP_000414844.1.
- Water + Nicotinamide adenine dinucleotide + (S)-3,7-Dimethyloct-6-enal <-> Citronellate + 2 proton + Nicotinamide adenine dinucleotide - reduced in the cytosol. (S)-(-)-Citronellal:NAD+ Oxidoreductase, encoded by IEA_RS09075 or IEA_RS15705 or WP_000414844.1 or WP_000039420.1.
- Violaxanthin <-> Neoxanthin in the cytosol. violaxanthin-neoxanthin isomerase (epoxide-opening), encoded by WP_000134950.1 or WP_000264991.1 or WP_001033547.1 or IEA_RS15490 or WP_001166469.1 or WP_001042060.1 or WP_000208273.1 or WP_000102868.1.
- 9-cis-Neoxanthin <-> 9-cis-Violaxanthin in the cytosol. violaxanthin-neoxanthin isomerase (epoxide-opening), encoded by WP_000208273.1 or WP_000102868.1 or WP_001166469.1 or WP_001042060.1 or IEA_RS15490 or WP_000264991.1 or WP_000134950.1 or WP_001033547.1.

Subsystem: Flavonoid, isoflavonoid, and polyphenol metabolism